Pathway: Cyanoamino acid metabolism - Mesorhizobium sp. J8
KEGG pathway mesj00460
Organism: Mesorhizobium sp. J8 (Prokaryotes > Bacteria > Alphaproteobacteria > Mesorhizobium)
Derived from the reference map by orthology, which does not show that the pathway is active here.
Class: Metabolism > Metabolism of other amino acids

## Reactions
  3-Cyano-L-alanine => gamma-Glutamyl-beta-cyanoalanine. 3-Cyano-L-alanine + L-Glutamate <=> gamma-Glutamyl-beta-cyanoalanine + H2O (R03970, EC 2.3.2.2). Catalysed by gamma-glutamyltranspeptidase / glutathione hydrolase: MJ8_09370, MJ8_18580.
  3-Aminopropiononitrile => gamma-Glutamyl-beta-aminopropiononitrile. 3-Aminopropiononitrile + L-Glutamate <=> gamma-Glutamyl-beta-aminopropiononitrile + H2O (R03971, EC 2.3.2.2). Catalysed by gamma-glutamyltranspeptidase / glutathione hydrolase: MJ8_09370, MJ8_18580.
  Glycine <=> L-Serine. 5,10-Methylenetetrahydrofolate + Glycine + H2O <=> Tetrahydrofolate + L-Serine (R00945, EC 2.1.2.1). Catalysed by glycine hydroxymethyltransferase: MJ8_15030, MJ8_31090.
